# Citrate cycle (TCA cycle) - Lysinibacillus sp. SGAir0095
KEGG pathway lyg00020
Organism: Lysinibacillus sp. SGAir0095 (Prokaryotes > Bacteria > Bacilli > Lysinibacillus)
Derived from the reference map by orthology, which does not show that the pathway is active here.
Class: Metabolism > Carbohydrate metabolism

The citrate cycle (TCA cycle, Krebs cycle) is an important aerobic pathway for the final steps of the oxidation of carbohydrates and fatty acids. The cycle starts with acetyl-CoA, the activated form of acetate, derived from glycolysis and pyruvate oxidation for carbohydrates and from beta oxidation of fatty acids. The two-carbon acetyl group in acetyl-CoA is transferred to the four-carbon compound of oxaloacetate to form the six-carbon compound of citrate. In a series of reactions two carbons in citrate are oxidized to CO2 and the reaction pathway supplies NADH for use in the oxidative phosphorylation and other metabolic processes. The pathway also supplies important precursor metabolites including 2-oxoglutarate. At the end of the cycle the remaining four-carbon part is transformed back to oxaloacetate. According to the genome sequence data, many organisms seem to lack genes for the full cycle, but contain genes for specific segments.

## Citrate cycle (TCA cycle, Krebs cycle) (module M00009, complete in this genome)
1. Acetyl-CoA + Oxaloacetate <=> Citrate. Citrate + CoA <=> Acetyl-CoA + H2O + Oxaloacetate (R00351, EC 2.3.3.1). Catalysed by citrate synthase: C1N55_14075.
2. Citrate <=> Isocitrate. Citrate <=> cis-Aconitate + H2O (R01325, EC 4.2.1.3). Catalysed by aconitate hydratase: acnA (C1N55_10660). Then: Isocitrate <=> cis-Aconitate + H2O (R01900, EC 4.2.1.3). Catalysed by aconitate hydratase: acnA. Alternatively: Citrate <=> Isocitrate (R01324, EC 4.2.1.3). Catalysed by aconitate hydratase: acnA.
3. Isocitrate => 2-Oxoglutarate. Isocitrate + NADP+ <=> Oxalosuccinate + NADPH + H+ (R01899, EC 1.1.1.42). Catalysed by isocitrate dehydrogenase: C1N55_14070. Then: Oxalosuccinate <=> 2-Oxoglutarate + CO2 (R00268, EC 1.1.1.42). Catalysed by isocitrate dehydrogenase: C1N55_14070. Alternatively: Isocitrate + NADP+ <=> 2-Oxoglutarate + CO2 + NADPH + H+ (R00267, EC 1.1.1.42). Catalysed by isocitrate dehydrogenase: C1N55_14070.
4. 2-Oxoglutarate + Enzyme N6-(lipoyl)lysine => [Dihydrolipoyllysine-residue succinyltransferase] S-succinyldihydrolipoyllysine. 2-Oxoglutarate + Thiamin diphosphate <=> 3-Carboxy-1-hydroxypropyl-ThPP + CO2 (R00621, EC 1.2.4.2). Catalysed by 2-oxoglutarate dehydrogenase E1 component: C1N55_09595. Then: 3-Carboxy-1-hydroxypropyl-ThPP + Enzyme N6-(lipoyl)lysine <=> [Dihydrolipoyllysine-residue succinyltransferase] S-succinyldihydrolipoyllysine + Thiamin diphosphate (R03316, EC 1.2.4.2). Catalysed by 2-oxoglutarate dehydrogenase E1 component: C1N55_09595. Alternatively: 2-Oxoglutarate + Enzyme N6-(lipoyl)lysine <=> [Dihydrolipoyllysine-residue succinyltransferase] S-succinyldihydrolipoyllysine + CO2 (R01700, EC 1.2.4.2). Catalysed by 2-oxoglutarate dehydrogenase E1 component: C1N55_09595.
5. [Dihydrolipoyllysine-residue succinyltransferase] S-succinyldihydrolipoyllysine <=> Succinyl-CoA + Enzyme N6-(dihydrolipoyl)lysine. Succinyl-CoA + Enzyme N6-(dihydrolipoyl)lysine <=> CoA + [Dihydrolipoyllysine-residue succinyltransferase] S-succinyldihydrolipoyllysine (R02570, EC 2.3.1.61). Catalysed by 2-oxoglutarate dehydrogenase E2 component (dihydrolipoamide succinyltransferase): C1N55_09600.
6. Enzyme N6-(dihydrolipoyl)lysine <=> Enzyme N6-(lipoyl)lysine. Enzyme N6-(dihydrolipoyl)lysine + NAD+ <=> Enzyme N6-(lipoyl)lysine + NADH + H+ (R07618, EC 1.8.1.4). Catalysed by dihydrolipoyl dehydrogenase: lpdA (C1N55_05480), lpdA (C1N55_11715).
  Alternative to steps 4-5: 2-Oxoglutarate <=> Succinyl-CoA. 2 Reduced ferredoxin + Succinyl-CoA + CO2 + 2 H+ <=> 2 Oxidized ferredoxin + 2-Oxoglutarate + CoA (R01197, EC 1.2.7.11, 1.2.7.3). Catalysed by 2-oxoglutarate/2-oxoacid ferredoxin oxidoreductase subunit alpha: C1N55_07330; 2-oxoglutarate/2-oxoacid ferredoxin oxidoreductase subunit beta: C1N55_07335.
7. Succinyl-CoA <=> Succinate. ATP + Succinate + CoA <=> ADP + Orthophosphate + Succinyl-CoA (R00405, EC 6.2.1.5). Catalysed by succinyl-CoA synthetase alpha subunit: C1N55_06170; succinyl-CoA synthetase beta subunit: C1N55_06165. Alternatively: Succinyl-CoA + Acetate <=> Acetyl-CoA + Succinate (R10343, EC 2.8.3.18). Catalysed by succinyl-CoA:acetate CoA-transferase: C1N55_18545, C1N55_10245, C1N55_10925.
8. Succinate <=> Fumarate. Quinone + Succinate <=> Hydroquinone + Fumarate (R02164, EC 1.3.5.1). Catalysed by succinate dehydrogenase flavoprotein subunit: C1N55_13735; succinate dehydrogenase iron-sulfur subunit: C1N55_13730; succinate dehydrogenase cytochrome b subunit: C1N55_13740.
9. Fumarate <=> (S)-Malate. (S)-Malate <=> Fumarate + H2O (R01082, EC 4.2.1.2). Catalysed by fumarate hydratase, class I: C1N55_17250; fumarate hydratase, class II: fumC (C1N55_00925).
10. (S)-Malate => Oxaloacetate. (S)-Malate + NAD+ <=> Oxaloacetate + NADH + H+ (R00342, EC 1.1.1.37). Catalysed by malate dehydrogenase: mdh (C1N55_14065). Alternatively: (S)-Malate + Quinone <=> Oxaloacetate + Hydroquinone (R00361, EC 1.1.5.4). Catalysed by malate dehydrogenase (quinone): C1N55_10975.

## Pyruvate oxidation, pyruvate => acetyl-CoA (module M00307, complete in this genome)
1. Pyruvate + Thiamin diphosphate => 2-(alpha-Hydroxyethyl)thiamine diphosphate. Pyruvate + Thiamin diphosphate <=> 2-(alpha-Hydroxyethyl)thiamine diphosphate + CO2 (R00014, EC 1.2.4.1). Catalysed by pyruvate dehydrogenase E1 component subunit alpha: pdhA (C1N55_05465); pyruvate dehydrogenase E1 component subunit beta: C1N55_05470.
2. 2-(alpha-Hydroxyethyl)thiamine diphosphate + Enzyme N6-(lipoyl)lysine <=> [Dihydrolipoyllysine-residue acetyltransferase] S-acetyldihydrolipoyllysine + Thiamin diphosphate (R03270, EC 1.2.4.1). Catalysed by pyruvate dehydrogenase E1 component subunit alpha: pdhA; pyruvate dehydrogenase E1 component subunit beta: C1N55_05470.
3. [Dihydrolipoyllysine-residue acetyltransferase] S-acetyldihydrolipoyllysine <=> Acetyl-CoA + Enzyme N6-(dihydrolipoyl)lysine. Acetyl-CoA + Enzyme N6-(dihydrolipoyl)lysine <=> CoA + [Dihydrolipoyllysine-residue acetyltransferase] S-acetyldihydrolipoyllysine (R02569, EC 2.3.1.12). Catalysed by pyruvate dehydrogenase E2 component (dihydrolipoyllysine-residue acetyltransferase): C1N55_05475.
  Alternative to steps 1-3: Pyruvate => Acetyl-CoA. Pyruvate + CoA + NAD+ <=> Acetyl-CoA + CO2 + NADH + H+ (R00209, EC 1.2.1.104). Catalysed by pyruvate dehydrogenase E1 component subunit alpha: pdhA; pyruvate dehydrogenase E1 component subunit beta: C1N55_05470; dihydrolipoyl dehydrogenase: lpdA; pyruvate dehydrogenase E2 component (dihydrolipoyllysine-residue acetyltransferase): C1N55_05475. Alternatively: 2 Reduced ferredoxin + Acetyl-CoA + CO2 + 2 H+ <=> 2 Oxidized ferredoxin + Pyruvate + CoA (R01196, EC 1.2.7.11). Catalysed by 2-oxoglutarate/2-oxoacid ferredoxin oxidoreductase subunit alpha: C1N55_07330; 2-oxoglutarate/2-oxoacid ferredoxin oxidoreductase subunit beta: C1N55_07335.
4. Enzyme N6-(dihydrolipoyl)lysine <=> Enzyme N6-(lipoyl)lysine. Reaction R07618 (lpdA), as in step 6 of module M00009.

## Further reactions
  Oxaloacetate => Phosphoenolpyruvate. ATP + Oxaloacetate <=> ADP + Phosphoenolpyruvate + CO2 (R00341, EC 4.1.1.49). Catalysed by phosphoenolpyruvate carboxykinase (ATP): pckA (C1N55_14510).
  Pyruvate => Oxaloacetate. ATP + Pyruvate + HCO3- <=> ADP + Orthophosphate + Oxaloacetate (R00344, EC 6.4.1.1). Catalysed by pyruvate carboxylase: pyc (C1N55_05605).

## Modules complete in this genome
  Citrate cycle, first carbon oxidation, oxaloacetate => 2-oxoglutarate (M00010)
  Citrate cycle, second carbon oxidation, 2-oxoglutarate => oxaloacetate (M00011)
  Gluconeogenesis, oxaloacetate => fructose-6P (M00003)
  Citrate cycle (TCA cycle, Krebs cycle) (M00009)
  Pyruvate oxidation, pyruvate => acetyl-CoA (M00307)
